Biosynthesis of various plant secondary metabolites - Brucella abortus BDW
KEGG pathway babb00999
Organism: Brucella abortus BDW (Prokaryotes > Bacteria > Alphaproteobacteria > Brucella)
Derived from the reference map by orthology, which does not show that the pathway is active here.
Class: Metabolism > Biosynthesis of other secondary metabolites

[Reactions]
L-Methionine => S-Adenosyl-L-methionine. Orthophosphate + Diphosphate + S-Adenosyl-L-methionine <=> ATP + L-Methionine + H2O (R00177, EC 2.5.1.6). Catalysed by S-adenosylmethionine synthetase: metK (DK48_29).
3-Dehydroshikimate => 3,5-Dehydroshikimate. 3-Dehydroshikimate + NADP+ <=> 3,5-Dehydroshikimate + NADPH + H+ (R12885, EC 1.1.1.25). Catalysed by shikimate dehydrogenase: aroE (DK48_116).
